A KEGG organism pathway
Organism: Streptomyces sp. JL1001 (Prokaryotes > Bacteria > Actinomycetota > Streptomyces)
Genes are placed on KEGG's reference pathway by orthology. The organism may not use every step.
Only part of this genome's gene assignments is listed here.

Reactions
- L-Methionine => S-Adenosyl-L-methionine. Orthophosphate + Diphosphate + S-Adenosyl-L-methionine <=> ATP + L-Methionine + H2O (R00177, EC 2.5.1.6). Catalysed by S-adenosylmethionine synthetase: metK (R1Y80_04905), metK (R1Y80_30185).

Name of this pathway: Biosynthesis of various plant secondary metabolites - Streptomyces sp. JL1001
KEGG pathway stpj00999
Class: Metabolism > Biosynthesis of other secondary metabolites
